One carbon pool by folate in Rickettsia prowazekii str. Katsinyian
Subsystem of Path2Models BMID000000141703, a genome-scale metabolic model of Rickettsia prowazekii str. Katsinyian. It holds 9 reactions and 5 genes.
The model assigns no subsystems; reactions are grouped by the KEGG pathway of their KEGG reaction, so a group may be only a fragment of its pathway. Arrows are two-way because the pipeline did not curate directions.

reaction | equation | compartment | EC | gene rule | PMID
5,10-methylenetetrahydrofolate,NADPH:dUMP C-methyltransferase | H(+) + (6R)-5,10-methylenetetrahydrofolate + dUMP + NADPH ⇌ dTMP + NADP(+) + (6S)-5,6,7,8-tetrahydrofolate | intracellular | 2.1.1.148 | M9Y_01470 | -
5,10-methylenetetrahydrofolate:NADP+ oxidoreductase | (6R)-5,10-methylenetetrahydrofolate + NADP(+) ⇌ (6R)-5,10-methenyltetrahydrofolate + NADPH | intracellular | 1.5.1.5 | M9Y_02490 | -
5,10-Methenyltetrahydrofolate 5-hydrolase (decyclizing) | H2O + (6R)-5,10-methenyltetrahydrofolate ⇌ H(+) + 10-formyltetrahydrofolate(2-) | intracellular | 3.5.4.9, 6.3.4.3 | M9Y_02490 | -
10-Formyltetrahydrofolate:L-methionyl-tRNA N-formyltransferase | (6S)-5,6,7,8-tetrahydrofolate + N-formylmethionyl-tRNA(fMet) ⇌ 10-formyltetrahydrofolate(2-) + Met-tRNA(Met) | intracellular | 2.1.2.9 | M9Y_01035 | -
5-Formyltetrahydrofolate cyclo-ligase (ADP-forming) | H(+) + ATP + 5-Formyltetrahydrofolate ⇌ H(+) + (6R)-5,10-methenyltetrahydrofolate + ADP + phosphate | intracellular | 6.3.3.2 | M9Y_02245 | -
5,10-methylenetetrahydrofolate:NAD+ oxidoreductase | (6R)-5,10-methylenetetrahydrofolate + NAD(+) ⇌ NADH(2-) + (6R)-5,10-methenyltetrahydrofolate | intracellular | 1.5.1.15, 1.5.1.5 | M9Y_02490 | -
5,10-Methylenetetrahydrofolate:glycine hydroxymethyltransferase | (6R)-5,10-methylenetetrahydrofolate + H2O + glycine ⇌ L-serine + (6S)-5,6,7,8-tetrahydrofolate | intracellular | 2.1.2.1 | M9Y_03600 | -
5,10-Methylenetetrahydrofolate:D-alanine 2-hydroxymethyltransferase | D-alanine zwitterion + (6R)-5,10-methylenetetrahydrofolate + H2O ⇌ 2-methylserine zwitterion + (6S)-5,6,7,8-tetrahydrofolate | intracellular | 2.1.2.7 | M9Y_03600 | -
S-aminomethyldihydrolipoylprotein:(6S)-tetrahydrofolate aminomethyltransferase (ammonia-forming) | NH4(+) + dihydrolipoylprotein + (6R)-5,10-methylenetetrahydrofolate ⇌ (6S)-5,6,7,8-tetrahydrofolate + S(8)-aminomethyldihydrolipoylprotein | intracellular | 2.1.2.10 | M9Y_03600 | -